KBase model GCF_000217815.1: Histidine metabolism
Organism: Pseudothermotoga thermarum DSM 5069
15 reactions and 14 genes.
The model file names no subsystems; reactions are grouped by the subsystem or pathway that their identifiers have in BiGG, VMH, KEGG or MetaCyc, so a group may be only a fragment of its pathway.

1. 5-Amino-2-oxopentanoate:2-oxoglutarate aminotransferase (rxn02320_c0), EC 2.6.1.9
   2-Oxoglutarate + L-histidinol-phosphate <=> L-Glutamate + imidazole acetol-phosphate  (cytosol)
   Genes: THETH_RS05185

2. 5-Formiminotetrahydrofolate:L-glutamate N-formiminotransferase (rxn01641_c0), EC 2.1.2.5
   L-Glutamate + 5-Formiminotetrahydrofolate <=> Tetrahydrofolate + N-Formimino-L-glutamate  (cytosol)
   Genes: THETH_RS04965

3. 1-(5-phospho-D-ribosyl)-ATP:diphosphate phospho-alpha-D-ribosyl-transferase (rxn00789_c0), EC 2.4.2.17
   ATP + PRPP => PPi + H+ + Phosphoribosyl-ATP  (cytosol)
   Genes: THETH_RS05175 or THETH_RS05170

4. Phosphoribosyl-ATP pyrophosphohydrolase (rxn02834_c0), EC 3.6.1.31
   H2O + Phosphoribosyl-ATP => PPi + 2 H+ + Phosphoribosyl-AMP  (cytosol)
   Genes: THETH_RS05210

5. 1-(5-phospho-D-ribosyl)-AMP 1,6-hydrolase (rxn02835_c0), EC 3.5.4.19
   H2O + Phosphoribosyl-AMP <=> phosphoribosylformiminoaicar-phosphate  (cytosol)
   Genes: THETH_RS05210

6. N-(5'-Phospho-D-ribosylformimino)-5-amino-1- (5''-phospho-D-ribosyl)-4-imidazolecarboxamide ketol-isomerase (rxn03175_c0), EC 5.3.1.16
   H+ + phosphoribosylformiminoaicar-phosphate <=> phosphoribulosylformimino-AICAR-phosphate  (cytosol)
   Genes: THETH_RS05200

7. Imidazole-glycerol-3-phosphate synthase (rxn03135_c0), EC 2.4.2.-, 4.1.3.-, 4.3.2.10
   L-Glutamine + phosphoribulosylformimino-AICAR-phosphate => L-Glutamate + 2 H+ + D-erythro-imidazol-glycerol-phosphate + AICAR  (cytosol)
   Genes: THETH_RS05205 and THETH_RS05195

8. D-erythro-1-(Imidazol-4-yl)glycerol 3-phosphate hydro-lyase (rxn02473_c0), EC 4.2.1.19
   D-erythro-imidazol-glycerol-phosphate => H2O + imidazole acetol-phosphate  (cytosol)
   Genes: THETH_RS05190

9. 4-imidazolone-5-propanoate amidohydrolase (rxn01642_c0), EC 3.5.2.7
   H2O + H+ + 4-Imidazolone-5-propanoate => N-Formimino-L-glutamate  (cytosol)
   Genes: THETH_RS04960

10. Imidazole acetaldehyde:NAD+ oxidoreductase (rxn02853_c0), EC 1.2.1.3
   H2O + NAD + Imidazole acetaldehyde => NADH + 2 H+ + 4-Imidazoleacetate  (cytosol)
   Genes: THETH_RS08855

11. 4,5-Dihydro-4-oxo-5-imidazolepropanoate hydro-lyase (rxn02085_c0), EC 4.2.1.49
   H+ + 4-Imidazolone-5-propanoate <=> H2O + Urocanate  (cytosol)
   Genes: THETH_RS08465

12. L-Histidinol-phosphate phosphohydrolase (rxn02160_c0), EC 3.1.3.15
   H2O + L-histidinol-phosphate => Phosphate + L-Histidinol  (cytosol)

13. L-Histidinol:NAD+ oxidoreductase (rxn02159_c0), EC 1.1.1.23
   NAD + L-Histidinol <=> NADH + H+ + L-Histidinal  (cytosol)
   Genes: THETH_RS05180

14. L-Histidinal:NAD+ oxidoreductase (rxn00863_c0), EC 1.1.1.23
   H2O + NAD + L-Histidinal => NADH + 2 H+ + L-Histidine  (cytosol)
   Genes: THETH_RS05180

15. L-histidine ammonia-lyase (urocanate-forming) (rxn00867_c0), EC 4.3.1.3
   L-Histidine => NH3 + Urocanate  (cytosol)
   Genes: THETH_RS01895